# Metabolic pathways - Labrenzia sp. VG12 (part 6 of 10)
KEGG pathway labr01100
Organism: Labrenzia sp. VG12 (Prokaryotes > Bacteria > Alphaproteobacteria > Labrenzia)
Derived from the reference map by orthology, which does not show that the pathway is active here.

[Hydroxyproline degradation, trans-4-hydroxy-L-proline => 2-oxoglutarate (module M00948, partly present)]
3) 1-Pyrroline-4-hydroxy-2-carboxylate <=> 2,5-Dioxopentanoate. 1-Pyrroline-4-hydroxy-2-carboxylate + H2O <=> 2,5-Dioxopentanoate + Ammonia (R02280, EC 3.5.4.22). Catalysed by 1-pyrroline-4-hydroxy-2-carboxylate deaminase: CHH27_16920.
4) 2,5-Dioxopentanoate <=> 2-Oxoglutarate. 2,5-Dioxopentanoate + NADP+ + H2O <=> 2-Oxoglutarate + NADPH + H+ (R00264, EC 1.2.1.3). Catalysed by aldehyde dehydrogenase (NAD+): CHH27_01560, CHH27_09460, CHH27_14555, CHH27_17030, CHH27_26505.

[Ectoine degradation, ectoine => aspartate (module M00919, partly present)]
1) Ectoine <=> N(alpha)-Acetyl-L-2,4-diaminobutyrate. Ectoine + H2O <=> N(alpha)-Acetyl-L-2,4-diaminobutyrate (R09800, EC 3.5.4.44). Catalysed by ectoine hydrolase: doeA (CHH27_05510).
2) N(alpha)-Acetyl-L-2,4-diaminobutyrate <=> L-2,4-Diaminobutanoate. Reaction R09801. No gene is listed for this step.
3) L-2,4-Diaminobutanoate <=> L-Aspartate 4-semialdehyde. L-Glutamate + L-Aspartate 4-semialdehyde <=> 2-Oxoglutarate + L-2,4-Diaminobutanoate (R06977, EC 2.6.1.76). Catalysed by L-2,4-diaminobutyrate transaminase: CHH27_05485.
4) L-Aspartate 4-semialdehyde <=> L-Aspartate. L-Aspartate 4-semialdehyde + NAD+ + H2O <=> L-Aspartate + NADH + H+ (R09805, EC 1.2.1.-). Catalysed by aspartate-semialdehyde dehydrogenase: CHH27_05490.

[UDP-MurNAc biosynthesis, anhMurNAc => UDP-MurNAc (module M00996, partly present)]
1) 1,6-Anhydro-N-acetyl-beta-muramate <=> N-Acetylmuramic acid 6-phosphate. ATP + 1,6-Anhydro-N-acetyl-beta-muramate + H2O <=> ADP + N-Acetylmuramic acid 6-phosphate (R12755, EC 2.7.1.170). Catalysed by anhydro-N-acetylmuramic acid kinase: CHH27_24605.
2) N-Acetylmuramic acid 6-phosphate <=> N-Acetylmuramate. Reaction R11785. No gene is listed for this step.
3) N-Acetylmuramate <=> N-Acetylmuramic acid alpha-1-phosphate. N-Acetylmuramate + ATP <=> N-Acetylmuramic acid alpha-1-phosphate + ADP (R11024, EC 2.7.1.221). Catalysed by N-acetylmuramate 1-kinase: CHH27_22135.
4) N-Acetylmuramic acid alpha-1-phosphate <=> UDP-N-acetylmuramate. N-Acetylmuramic acid alpha-1-phosphate + UTP <=> UDP-N-acetylmuramate + Diphosphate (R11025, EC 2.7.7.99). Catalysed by N-acetyl-alpha-D-muramate 1-phosphate uridylyltransferase: CHH27_22140.

[C10-C20 isoprenoid biosynthesis, bacteria (module M00364, partly present)]
1) Dimethylallyl diphosphate + Isopentenyl diphosphate <=> Geranyl diphosphate. Dimethylallyl diphosphate + Isopentenyl diphosphate <=> Diphosphate + Geranyl diphosphate (R01658, EC 2.5.1.1). Catalysed by farnesyl diphosphate synthase: CHH27_18885.
2) Geranyl diphosphate + Isopentenyl diphosphate <=> trans,trans-Farnesyl diphosphate. Geranyl diphosphate + Isopentenyl diphosphate <=> Diphosphate + trans,trans-Farnesyl diphosphate (R02003, EC 2.5.1.10). Catalysed by farnesyl diphosphate synthase: CHH27_18885.
3) trans,trans-Farnesyl diphosphate + Isopentenyl diphosphate <=> Geranylgeranyl diphosphate. Reaction R02061. No gene is listed for this step.

[GABA biosynthesis, eukaryotes, putrescine => GABA (module M00135, partly present)]
1) Putrescine <=> N-Acetylputrescine. Reaction R01156. No gene is listed for this step.
2) N-Acetylputrescine <=> N4-Acetylaminobutanal. N-Acetylputrescine + H2O + Oxygen <=> N4-Acetylaminobutanal + Ammonia + Hydrogen peroxide (R04025, EC 1.4.3.4). Catalysed by monoamine oxidase: CHH27_10325.
3) N4-Acetylaminobutanal <=> 4-Acetamidobutanoate. N4-Acetylaminobutanal + NAD+ + H2O <=> 4-Acetamidobutanoate + NADH + H+ (R05050, EC 1.2.1.3). Catalysed by aldehyde dehydrogenase (NAD+): CHH27_01560, CHH27_09460, CHH27_14555, CHH27_17030, CHH27_26505.
4) 4-Acetamidobutanoate <=> 4-Aminobutanoate. Reaction R01987. No gene is listed for this step.

[Galactose degradation, Leloir pathway, galactose => alpha-D-glucose-1P (module M00632, partly present)]
1) D-Galactose <=> alpha-D-Galactose (R10619, EC 5.1.3.3). Catalysed by aldose 1-epimerase: CHH27_24180.
2) alpha-D-Galactose <=> alpha-D-Galactose 1-phosphate. Reaction R01092. No gene is listed for this step.
3) alpha-D-Galactose 1-phosphate + UDP-glucose <=> UDP-alpha-D-galactose + D-Glucose 1-phosphate. Reaction R00955. No gene is listed for this step.
4) UDP-alpha-D-galactose <=> UDP-glucose. UDP-glucose <=> UDP-alpha-D-galactose (R00291, EC 5.1.3.2). Catalysed by UDP-glucose 4-epimerase: galE (CHH27_00615), CHH27_07595.

[CDP-Abe biosynthesis, Glc-1P => CDP-Abe (module M01030, partly present)]
1) D-Glucose 1-phosphate <=> CDP-glucose. CTP + D-Glucose 1-phosphate <=> Diphosphate + CDP-glucose (R00956, EC 2.7.7.33). Catalysed by glucose-1-phosphate cytidylyltransferase: rfbF (CHH27_20950).
2) CDP-glucose <=> CDP-4-dehydro-6-deoxy-D-glucose. CDP-glucose <=> CDP-4-dehydro-6-deoxy-D-glucose + H2O (R02426, EC 4.2.1.45). Catalysed by CDP-glucose 4,6-dehydratase: rfbG (CHH27_20945).
3) CDP-4-dehydro-6-deoxy-D-glucose <=> CDP-4-dehydro-3,6-dideoxy-D-glucose. Reaction R03391 or R03392. No gene is listed for this step.
4) CDP-4-dehydro-3,6-dideoxy-D-glucose <=> CDP-abequose. Reaction R08711. No gene is listed for this step.

[UDP-GalNAcA biosynthesis, UDP-GlcNAc => UDP-GalNAcA (module M01036, partly present)]
1) UDP-N-acetyl-alpha-D-glucosamine <=> UDP-N-acetyl-2-amino-2-deoxy-D-glucuronate. UDP-N-acetyl-alpha-D-glucosamine + 2 NAD+ + H2O <=> UDP-N-acetyl-2-amino-2-deoxy-D-glucuronate + 2 NADH + 2 H+ (R00421, EC 1.1.1.136). Catalysed by UDP-N-acetyl-D-glucosamine/UDP-N-acetyl-D-galactosamine dehydrogenase: CHH27_05705.
2) UDP-N-acetyl-2-amino-2-deoxy-D-glucuronate <=> UDP-N-acetyl-D-galactosaminuronic acid. Reaction R08706. No gene is listed for this step.
3) From the substrate of step 1: UDP-N-acetyl-alpha-D-glucosamine <=> UDP-N-acetyl-D-galactosamine. Reaction R00418. No gene is listed for this step.
4) UDP-N-acetyl-D-galactosamine <=> UDP-N-acetyl-D-galactosaminuronic acid. UDP-N-acetyl-D-galactosamine + 2 NAD+ + H2O <=> UDP-N-acetyl-D-galactosaminuronic acid + 2 NADH + 2 H+ (R06894, EC 1.1.1.-). Catalysed by UDP-N-acetyl-D-glucosamine/UDP-N-acetyl-D-galactosamine dehydrogenase: CHH27_05705.

[Further reactions]
  Delta7-Avenasterol <=> 5-Dehydroavenasterol. Delta7-Avenasterol + 2 Ferrocytochrome b5 + Oxygen + 2 H+ <=> 5-Dehydroavenasterol + 2 Ferricytochrome b5 + 2 H2O (R07486, EC 1.14.19.20). Catalysed by Delta7-sterol 5-desaturase: CHH27_07740, CHH27_07745, CHH27_17525.
  Episterol <=> 5-Dehydroepisterol. Episterol + 2 Ferrocytochrome b5 + Oxygen + 2 H+ <=> 5-Dehydroepisterol + 2 Ferricytochrome b5 + 2 H2O (R07491, EC 1.14.19.20). Catalysed by Delta7-sterol 5-desaturase: CHH27_07740, CHH27_07745, CHH27_17525.
  Lathosterol <=> 7-Dehydrocholesterol. Lathosterol + 2 Ferrocytochrome b5 + Oxygen + 2 H+ <=> 7-Dehydrocholesterol + 2 Ferricytochrome b5 + 2 H2O (R07215, EC 1.14.19.20). Catalysed by Delta7-sterol 5-desaturase: CHH27_07740, CHH27_07745, CHH27_17525.
  2-Hydroxymuconate <=> gamma-Oxalocrotonate (R03966, EC 5.3.2.6). Catalysed by 4-oxalocrotonate tautomerase: CHH27_25775.
  4-Hydroxy-2-oxopentanoate <=> Pyruvate + Acetaldehyde. Acetaldehyde + Pyruvate <=> 4-Hydroxy-2-oxopentanoate (R00750, EC 4.1.3.39). Catalysed by 4-hydroxy 2-oxovalerate aldolase: CHH27_23665.
  2-Hydroxy-5-methyl-cis,cis-muconate <=> 2-Oxo-5-methyl-cis-muconate (R05389, EC 5.3.2.6). Catalysed by 4-oxalocrotonate tautomerase: CHH27_25775.
  2-Oxoglutarate <=> L-Glutamate. L-Glutamate + NADP+ + H2O <=> 2-Oxoglutarate + Ammonia + NADPH + H+ (R00248, EC 1.4.1.13). Catalysed by glutamate synthase (NADPH) large chain: CHH27_16395; glutamate synthase (NADPH) small chain: gltD (CHH27_16400).
  5-Methylthio-D-ribose <=> S-Methyl-5-thio-D-ribose 1-phosphate. ATP + 5-Methylthio-D-ribose <=> ADP + S-Methyl-5-thio-D-ribose 1-phosphate (R04143, EC 2.7.1.100). Catalysed by 5-methylthioribose kinase: CHH27_22265.
  5'-Methylthioadenosine <=> S-Methyl-5-thio-D-ribose 1-phosphate. 5'-Methylthioadenosine + Orthophosphate <=> Adenine + S-Methyl-5-thio-D-ribose 1-phosphate (R01402, EC 2.4.2.28). Catalysed by 5'-methylthioadenosine phosphorylase: CHH27_12980; purine-nucleoside/S-methyl-5'-thioadenosine phosphorylase / adenosine deaminase: CHH27_12760.
  S-Methyl-5-thio-D-ribose 1-phosphate <=> S-Methyl-5-thio-D-ribulose 1-phosphate (R04420, EC 5.3.1.23). Catalysed by methylthioribose-1-phosphate isomerase: mtnA (CHH27_13145), mtnA (CHH27_22270).
  Geranylgeranyl diphosphate <=> Prephytoene diphosphate. 2 Geranylgeranyl diphosphate <=> Diphosphate + Prephytoene diphosphate (R02065, EC 2.5.1.32). Catalysed by 15-cis-phytoene synthase: CHH27_05360.
  Prephytoene diphosphate <=> 15-cis-Phytoene. Prephytoene diphosphate <=> Diphosphate + 15-cis-Phytoene (R04218, EC 2.5.1.32). Catalysed by 15-cis-phytoene synthase: CHH27_05360.
  (S)-3-Hydroxy-3-methylglutaryl-CoA <=> (R)-Mevalonate. (R)-Mevalonate + CoA + 2 NADP+ <=> (S)-3-Hydroxy-3-methylglutaryl-CoA + 2 NADPH + 2 H+ (R02082, EC 1.1.1.34). Catalysed by hydroxymethylglutaryl-CoA reductase (NADPH): CHH27_07265.
  (5S,6S)-6-Amino-5-hydroxycyclohexa-1,3-diene-1-carboxylate <=> (1R,6S)-6-Amino-5-oxocyclohex-2-ene-1-carboxylate (R09707, EC 5.3.3.17). Catalysed by trans-2,3-dihydro-3-hydroxyanthranilate isomerase: CHH27_11070, CHH27_14735.
  5-Oxopentanoate <=> Glutarate. 5-Oxopentanoate + NAD+ + H2O <=> Glutarate + NADH + H+ (R02401, EC 1.2.1.20). Catalysed by succinate-semialdehyde dehydrogenase / glutarate-semialdehyde dehydrogenase: gabD.
  Glutarate <=> Glutaryl-CoA. Glutarate + Succinyl-CoA <=> Glutaryl-CoA + Succinate (R13035, EC 2.8.3.-). Catalysed by glutaryl-CoA transferase: CHH27_00995, CHH27_22875.
  Glutaryl-CoA <=> Crotonoyl-CoA. Glutaryl-CoA + Electron-transferring flavoprotein <=> Crotonoyl-CoA + Reduced electron-transferring flavoprotein + CO2 (R02488, EC 1.3.8.6). Catalysed by glutaryl-CoA dehydrogenase: CHH27_20905.
  D-Lysine <=> 6-Amino-2-oxohexanoate (R13034). Catalysed by D-lysine oxidase: CHH27_09265.
  2-Phosphoglycolate <=> Glycolate. 2-Phosphoglycolate + H2O <=> Glycolate + Orthophosphate (R01334, EC 3.1.3.18). Catalysed by phosphoglycolate phosphatase: gph (CHH27_02745), CHH27_07630, CHH27_07710, CHH27_10720.
  Glycolate + Oxygen <=> Glyoxylate + Hydrogen peroxide (R00475, EC 1.1.3.15). Catalysed by glycolate dehydrogenase FAD-linked subunit: CHH27_25185; glycolate dehydrogenase FAD-binding subunit: CHH27_25190; glycolate dehydrogenase iron-sulfur subunit: CHH27_25200.
  Glyoxylate + L-Glutamate <=> 2-Oxoglutarate + Glycine. Glycine + 2-Oxoglutarate <=> Glyoxylate + L-Glutamate (R00372, EC 2.6.1.44). Catalysed by alanine-glyoxylate transaminase / serine-glyoxylate transaminase / serine-pyruvate transaminase: CHH27_20890.
  Glyoxylate <=> Glycine. L-Alanine + Glyoxylate <=> Pyruvate + Glycine (R00369, EC 2.6.1.44). Catalysed by alanine-glyoxylate transaminase / serine-glyoxylate transaminase / serine-pyruvate transaminase: CHH27_20890.
  Hydroxypyruvate <=> D-Glycerate. D-Glycerate + NADP+ <=> Hydroxypyruvate + NADPH + H+ (R01392, EC 1.1.1.79, 1.1.1.81). Catalysed by glyoxylate/hydroxypyruvate reductase: CHH27_15425.
  D-Ribulose 1-phosphate <=> Glycerone phosphate. D-Ribulose 1-phosphate <=> Glycerone phosphate + Glycolaldehyde (R12696, EC 4.1.2.17). Catalysed by L-fuculose-phosphate aldolase: CHH27_22280.
  Demethylmenaquinol <=> Menaquinol. Demethylmenaquinol + S-Adenosyl-L-methionine <=> Menaquinol + S-Adenosyl-L-homocysteine (R09736, EC 2.1.1.163). Catalysed by demethylmenaquinone methyltransferase / 2-methoxy-6-polyprenyl-1,4-benzoquinol methylase: CHH27_21440.
  beta-D-Glucuronoside <=> D-Glucuronate. H2O + beta-D-Glucuronoside <=> D-Glucuronate + Alcohol (R01478, EC 3.2.1.31). Catalysed by beta-glucuronidase: CHH27_16860.
  D-Xylulose <=> D-Xylulose 5-phosphate. ATP + D-Xylulose <=> ADP + D-Xylulose 5-phosphate (R01639, EC 2.7.1.17). Catalysed by xylulokinase: xylB (CHH27_20790).
  trans-Cinnamate <=> cis-3-(3-Carboxyethenyl)-3,5-cyclohexadiene-1,2-diol. trans-Cinnamate + Oxygen + NADH + H+ <=> cis-3-(3-Carboxyethenyl)-3,5-cyclohexadiene-1,2-diol + NAD+ (R06783, EC 1.14.12.19). Catalysed by 3-phenylpropionate/trans-cinnamate dioxygenase ferredoxin reductase component: CHH27_17280.
  trans-3-Hydroxycinnamate <=> trans-2,3-Dihydroxycinnamate. trans-3-Hydroxycinnamate + Oxygen + NADH + H+ <=> trans-2,3-Dihydroxycinnamate + H2O + NAD+ (R06787, EC 1.14.13.127). Catalysed by 3-(3-hydroxy-phenyl)propionate hydroxylase: CHH27_00465, CHH27_01080.
  (GlcNAc)4 (Man)3 (Asn)1 <=> (GlcNAc)5 (Man)3 (Asn)1. UDP-N-acetyl-D-glucosamine + G00015 <=> UDP + G00019 (R05986, EC 2.4.1.144). Catalysed by beta-1,4-mannosyl-glycoprotein beta-1,4-N-acetylglucosaminyltransferase: CHH27_09210.
  (GlcA)2 (GlcNAc)1 (S)1 <=> (GlcA)1 (GlcNAc)1 (S)1. G13040 + H2O <=> G09660 + D-Glucuronate (R07818, EC 3.2.1.31). Catalysed by beta-glucuronidase: CHH27_16860.
  Coproporphyrin III <=> Fe-coproporphyrin III. Fe-coproporphyrin III + 2 H+ <=> Coproporphyrin III + Fe2+ (R11329, EC 4.99.1.9). Catalysed by protoporphyrin/coproporphyrin ferrochelatase: CHH27_16445.
  (Z)-But-2-ene-1,2,3-tricarboxylate <=> (2S,3R)-3-Hydroxybutane-1,2,3-tricarboxylate. (2S,3R)-3-Hydroxybutane-1,2,3-tricarboxylate <=> (Z)-But-2-ene-1,2,3-tricarboxylate + H2O (R04425, EC 4.2.1.99). Catalysed by aconitate hydratase 2 / 2-methylisocitrate dehydratase: CHH27_13340; aconitate hydratase A / 2-methylisocitrate dehydratase: acnA.
  L-Galactose <=> L-Galactono-1,4-lactone. L-Galactose + NAD+ <=> L-Galactono-1,4-lactone + NADH + H+ (R07675, EC 1.1.1.122). Catalysed by D-threo-aldose 1-dehydrogenase: CHH27_01485, CHH27_24295.
  Oxaloacetate <=> L-Aspartate. L-Aspartate + 2-Oxoglutarate <=> Oxaloacetate + L-Glutamate (R00355, EC 2.6.1.1). Catalysed by aspartate aminotransferase: CHH27_12370; aspartate aminotransferase: CHH27_19890.
  Glycine <=> 5-Aminolevulinate. Succinyl-CoA + Glycine <=> 5-Aminolevulinate + CoA + CO2 (R00830, EC 2.3.1.37). Catalysed by 5-aminolevulinate synthase: hemA (CHH27_15060).
  Sirohydrochlorin <=> Siroheme. Siroheme + 2 H+ <=> Fe2+ + Sirohydrochlorin (R02864, EC 4.99.1.4). Catalysed by uroporphyrin-III C-methyltransferase / precorrin-2 dehydrogenase / sirohydrochlorin ferrochelatase: cobA, CHH27_27320.
  N-Acetyl-L-citrulline <=> L-Citrulline. N-Acetyl-L-citrulline + H2O <=> Acetate + L-Citrulline (R09107, EC 3.5.1.16). Catalysed by acetylornithine deacetylase: argE.
  Anthraniloyl-CoA <=> 2-Methylquinolin-4-ol. Anthraniloyl-CoA + 2 Malonyl-CoA <=> 2-Methylquinolin-4-ol + 3 CO2 + 3 CoA (R12049, EC 2.3.1.-). Catalysed by acyl carrier protein: CHH27_03095, CHH27_06515.
  Indoleglycerol phosphate <=> Indole. Indoleglycerol phosphate <=> Indole + D-Glyceraldehyde 3-phosphate (R02340, EC 4.2.1.20). Catalysed by tryptophan synthase alpha chain: CHH27_19685; tryptophan synthase beta chain: trpB.
  Acetate <=> Acetyl phosphate. ATP + Acetate <=> ADP + Acetyl phosphate (R00315, EC 2.7.2.1). Catalysed by acetate kinase: CHH27_24200.
  Acetate <=> Acetyl-CoA. ATP + Acetate + CoA <=> AMP + Diphosphate + Acetyl-CoA (R00235, EC 6.2.1.1). Catalysed by acetyl-CoA synthetase: CHH27_17385, CHH27_17995, acs (CHH27_19390).
  5,10-Methylenetetrahydrofolate <=> 5-Methyltetrahydrofolate. 5-Methyltetrahydrofolate + NAD+ <=> 5,10-Methylenetetrahydrofolate + NADH + H+ (R07168, EC 1.5.1.54). Catalysed by methylenetetrahydrofolate reductase (NADH): CHH27_02575, metF (CHH27_09195).
  L-4-Hydroxyphenylglycine + L-Arginine + L-Serine <=> Nocardicin G. 5 ATP + 3 L-4-Hydroxyphenylglycine + L-Arginine + L-Serine + H2O <=> 5 AMP + 5 Diphosphate + Nocardicin G + L-4-Hydroxyphenylglycyl-L-arginine (R10880). Catalysed by MbtH protein: CHH27_13365.
  Thiamin monophosphate <=> Thiamine. Thiamin monophosphate + H2O <=> Thiamine + Orthophosphate (R02135, EC 3.1.3.100). Catalysed by ribosome biogenesis GTPase / thiamine phosphate phosphatase: rsgA (CHH27_20080).
  L-Tryptophan <=> Tryptamine. L-Tryptophan <=> Tryptamine + CO2 (R00685, EC 4.1.1.105, 4.1.1.28). Catalysed by aromatic-L-amino-acid/L-tryptophan decarboxylase: CHH27_13925.
  2-trans,6-trans-Farnesal <=> Farnesoic acid. 2-trans,6-trans-Farnesal + NAD+ + H2O <=> Farnesoic acid + NADH + H+ (R08146, EC 1.2.1.3). Catalysed by aldehyde dehydrogenase (NAD+): CHH27_01560, CHH27_09460, CHH27_14555, CHH27_17030, CHH27_26505.
  (S)-Malate <=> Glyoxylate. (S)-Malate + CoA <=> Acetyl-CoA + H2O + Glyoxylate (R00472, EC 2.3.3.9). Catalysed by malate synthase: CHH27_26470.
  Pimeloyl-[acyl-carrier protein] <=> 8-Amino-7-oxononanoate. Pimeloyl-[acyl-carrier protein] + L-Alanine <=> 8-Amino-7-oxononanoate + Acyl-carrier protein + CO2 (R10124, EC 2.3.1.47). Catalysed by 8-amino-7-oxononanoate synthase: CHH27_04185.
  Pimeloyl-CoA <=> 8-Amino-7-oxononanoate. Pimeloyl-CoA + L-Alanine <=> 8-Amino-7-oxononanoate + CoA + CO2 (R03210, EC 2.3.1.47). Catalysed by 8-amino-7-oxononanoate synthase: CHH27_04185.
  Naphthalene <=> cis-1,2-Dihydronaphthalene-1,2-diol. Naphthalene + Oxygen + NADH + H+ <=> cis-1,2-Dihydronaphthalene-1,2-diol + NAD+ (R02968, EC 1.14.12.12). Catalysed by naphthalene 1,2-dioxygenase ferredoxin reductase component: CHH27_20650.
  5-Hydroxyisourate <=> 5-Hydroxy-2-oxo-4-ureido-2,5-dihydro-1H-imidazole-5-carboxylate. 5-Hydroxyisourate + H2O <=> 5-Hydroxy-2-oxo-4-ureido-2,5-dihydro-1H-imidazole-5-carboxylate (R06601, EC 3.5.2.17). Catalysed by 5-hydroxyisourate hydrolase: uraH (CHH27_20470).
  (S)-Allantoin <=> Allantoate. (S)-Allantoin + H2O <=> Allantoate (R02425, EC 3.5.2.5). Catalysed by allantoinase: uraD (CHH27_20475).
  Maleic acid <=> Fumarate (R01087, EC 5.2.1.1). Catalysed by maleate isomerase: CHH27_17610.
  L-Threonine <=> 2-Oxobutanoate. L-Threonine <=> 2-Oxobutanoate + Ammonia (R00996, EC 4.3.1.19). Catalysed by threonine dehydratase: CHH27_02190, CHH27_05505, CHH27_10410, CHH27_11180, CHH27_25150.
  (Gal)1 (GlcNAc)2 (S)1 <=> (Gal)1 (GlcNAc)1 (S)1. G13074 + H2O <=> G01391 + N-Acetyl-D-glucosamine (R07809, EC 3.2.1.52). Catalysed by hexosaminidase: CHH27_04905.
  (Gal)1 (GlcNAc)2 (S)2 <=> (Gal)1 (GlcNAc)1 (S)1. G13073 + H2O <=> G01391 + N-Acetyl-D-glucosamine 6-sulfate (R07810, EC 3.2.1.52). Catalysed by hexosaminidase: CHH27_04905.
  7,8-Dihydroneopterin 3'-triphosphate <=> 6-Pyruvoyltetrahydropterin. 7,8-Dihydroneopterin 3'-triphosphate <=> 6-Pyruvoyltetrahydropterin + Triphosphate (R04286, EC 4.2.3.12). Catalysed by 6-pyruvoyltetrahydropterin/6-carboxytetrahydropterin synthase: queD.
  N-Acetyl-D-mannosamine 6-phosphate <=> N-Acetylneuraminate 9-phosphate. N-Acetylneuraminate 9-phosphate + Orthophosphate <=> N-Acetyl-D-mannosamine 6-phosphate + Phosphoenolpyruvate + H2O (R04435, EC 2.5.1.56, 2.5.1.57). Catalysed by sialic acid synthase: CHH27_23610.
  L-Tyrosine <=> Tyramine. L-Tyrosine <=> Tyramine + CO2 (R00736, EC 4.1.1.28). Catalysed by aromatic-L-amino-acid/L-tryptophan decarboxylase: CHH27_13925.
  Ammonia <=> L-Glutamine. ATP + L-Glutamate + Ammonia <=> ADP + Orthophosphate + L-Glutamine (R00253, EC 6.3.1.2). Catalysed by glutamine synthetase: glnA (CHH27_07050), CHH27_14810, CHH27_24890, CHH27_24900.
  (2R)-3-Sulfolactate <=> 3-Sulfopyruvate. (2R)-3-Sulfolactate + NAD+ <=> 3-Sulfopyruvate + NADH + H+ (R07136, EC 1.1.1.37). Catalysed by malate dehydrogenase: mdh.
  3-Oxopropanoate <=> Acetyl-CoA. 3-Oxopropanoate + CoA + NAD+ <=> Acetyl-CoA + CO2 + NADH + H+ (R00705, EC 1.2.1.18, 1.2.1.27). Catalysed by malonate-semialdehyde dehydrogenase (acetylating) / methylmalonate-semialdehyde dehydrogenase: mmsA (CHH27_03765).
  3-Oxopropanoate <=> Acetyl-CoA. 3-Oxopropanoate + CoA + NADP+ <=> Acetyl-CoA + CO2 + NADPH + H+ (R00706, EC 1.2.1.18). Catalysed by malonate-semialdehyde dehydrogenase (acetylating) / methylmalonate-semialdehyde dehydrogenase: mmsA.
  O-Phospho-L-homoserine <=> L-Threonine. O-Phospho-L-homoserine + H2O <=> L-Threonine + Orthophosphate (R01466, EC 4.2.3.1). Catalysed by threonine synthase: CHH27_25665.
  Reduced FMN <=> FMN. Reduced FMN + NAD+ <=> FMN + NADH + H+ (R05705, EC 1.5.1.36). Catalysed by flavin-dependent trigonelline monooxygenase, reductase component: CHH27_16055.
  Trimethylamine <=> 2-(Methylthio)ethanesulfonate. Trimethylamine + Coenzyme M <=> 2-(Methylthio)ethanesulfonate + Dimethylamine (R09124, EC 2.1.1.250). Catalysed by trimethylamine---corrinoid protein Co-methyltransferase: CHH27_04195, CHH27_09870, CHH27_13980, CHH27_15470, CHH27_24590.
  Acetoacetate <=> (R)-3-Hydroxybutanoate. (R)-3-Hydroxybutanoate + NAD+ <=> Acetoacetate + NADH + H+ (R01361, EC 1.1.1.30). Catalysed by 3-hydroxybutyrate dehydrogenase: CHH27_09830, CHH27_18120.
  UDP-glucose <=> Amylose. UDP-glucose + Amylose <=> UDP + Amylose (R00292, EC 2.4.1.11). Catalysed by glycogen synthase: CHH27_23465.
  Uracil <=> (Z)-3-Ureidoacrylate peracid. Uracil + Reduced FMN + Oxygen <=> (Z)-3-Ureidoacrylate peracid + FMN (R09936, EC 1.14.99.46). Catalysed by flavin reductase: CHH27_08535.
  3-Aminopropanal <=> beta-Alanine. 3-Aminopropanal + NAD+ + H2O <=> beta-Alanine + NADH + H+ (R00904, EC 1.2.1.3). Catalysed by aldehyde dehydrogenase (NAD+): CHH27_01560, CHH27_09460, CHH27_14555, CHH27_17030, CHH27_26505.
  L-Histidine <=> Hercynine. L-Histidine + 3 S-Adenosyl-L-methionine + H+ <=> Hercynine + 3 S-Adenosyl-L-homocysteine (R01169, EC 2.1.1.44). Catalysed by L-histidine Nalpha-methyltransferase: egtD (CHH27_01815).
  GDP-mannose <=> GDP-4-dehydro-6-deoxy-D-mannose. GDP-mannose <=> GDP-4-dehydro-6-deoxy-D-mannose + H2O (R00888, EC 4.2.1.47). Catalysed by GDPmannose 4,6-dehydratase: CHH27_02695.
  S,S-Dimethyl-beta-propiothetin <=> Dimethyl sulfide + Acrylic acid (R02574, EC 4.4.1.3). Catalysed by dimethylpropiothetin dethiomethylase: CHH27_12135.
  1D-myo-Inositol 3-phosphate <=> myo-Inositol. 1D-myo-Inositol 3-phosphate + H2O <=> myo-Inositol + Orthophosphate (R01187, EC 3.1.3.25). Catalysed by myo-inositol-1(or 4)-monophosphatase: CHH27_03025, CHH27_13740, CHH27_16005, CHH27_25555.
  Agmatine <=> Putrescine. Agmatine + H2O <=> Putrescine + Urea (R01157, EC 3.5.3.11). Catalysed by agmatinase: speB (CHH27_04300), CHH27_05855, speB (CHH27_19860).
  5-Hydroxy-L-tryptophan <=> Serotonin. 5-Hydroxy-L-tryptophan <=> Serotonin + CO2 (R02701, EC 4.1.1.28). Catalysed by aromatic-L-amino-acid/L-tryptophan decarboxylase: CHH27_13925.
  3,4-Dihydroxy-L-phenylalanine <=> Dopamine. 3,4-Dihydroxy-L-phenylalanine <=> Dopamine + CO2 (R02080, EC 4.1.1.28). Catalysed by aromatic-L-amino-acid/L-tryptophan decarboxylase: CHH27_13925.
  6-Phospho-D-gluconate <=> 2-Dehydro-3-deoxy-6-phospho-D-gluconate. 6-Phospho-D-gluconate <=> 2-Dehydro-3-deoxy-6-phospho-D-gluconate + H2O (R02036, EC 4.2.1.12). Catalysed by phosphogluconate dehydratase: CHH27_10570.
  2-Oxo-2,3-dihydrofuran-5-acetate <=> 3-Oxoadipate. 2-Oxo-2,3-dihydrofuran-5-acetate + H2O <=> 3-Oxoadipate (R02991, EC 3.1.1.24). Catalysed by 3-oxoadipate enol-lactonase: pcaD (CHH27_20530).
  1-Acyl-sn-glycerol 3-phosphate <=> Phosphatidate. Phosphatidate + CoA <=> 1-Acyl-sn-glycerol 3-phosphate + Acyl-CoA (R02241, EC 2.3.1.51). Catalysed by 1-acyl-sn-glycerol-3-phosphate acyltransferase: CHH27_19170.
  (S)-1-Pyrroline-5-carboxylate <=> L-Proline. L-Proline + NAD+ <=> (S)-1-Pyrroline-5-carboxylate + NADH + H+ (R01248, EC 1.5.1.2). Catalysed by pyrroline-5-carboxylate reductase: CHH27_12735, CHH27_16890, CHH27_19885, CHH27_26810.
  dTDP-4-oxo-6-deoxy-D-glucose <=> dTDP-4-amino-4,6-dideoxy-D-galactose. dTDP-4-amino-4,6-dideoxy-D-galactose + 2-Oxoglutarate <=> dTDP-4-oxo-6-deoxy-D-glucose + L-Glutamate (R04438, EC 2.6.1.59). Catalysed by dTDP-4-amino-4,6-dideoxygalactose transaminase: CHH27_11955.
  Prephenate <=> 3-(4-Hydroxyphenyl)pyruvate. Prephenate + NAD+ <=> 3-(4-Hydroxyphenyl)pyruvate + CO2 + NADH + H+ (R01728, EC 1.3.1.12). Catalysed by cyclohexadieny/prephenate dehydrogenase: CHH27_18890.
  L-Arogenate <=> L-Tyrosine. L-Arogenate + NAD+ <=> L-Tyrosine + CO2 + NADH + H+ (R00732, EC 1.3.1.43). Catalysed by cyclohexadieny/prephenate dehydrogenase: CHH27_18890.
  L-Arogenate <=> L-Phenylalanine. L-Arogenate <=> L-Phenylalanine + H2O + CO2 (R00691, EC 4.2.1.51). Catalysed by prephenate dehydratase: CHH27_21665.
  D-Mannose 6-phosphate <=> 3-Deoxy-D-glycero-D-galacto-non-2-ulopyranosonate 9-phosphate. Phosphoenolpyruvate + D-Mannose 6-phosphate + H2O <=> 3-Deoxy-D-glycero-D-galacto-non-2-ulopyranosonate 9-phosphate + Orthophosphate (R11439, EC 2.5.1.132). Catalysed by sialic acid synthase: CHH27_23610.
  UDP-glucose <=> UDP-6-sulfoquinovose. UDP-glucose + Sulfite <=> UDP-6-sulfoquinovose + H2O (R05775, EC 3.13.1.1). Catalysed by UDP-sulfoquinovose synthase: CHH27_07605.
  6-Dehydro-D-glucose <=> D-Glucose. D-Glucose + NADP+ <=> 6-Dehydro-D-glucose + NADPH + H+ (R12997, EC 1.1.1.432). Catalysed by 6-dehydroglucose reductase: CHH27_01895.
  N-Acetyl-D-glucosamine <=> N-Acetyl-D-glucosamine 6-phosphate. ATP + N-Acetyl-D-glucosamine <=> ADP + N-Acetyl-D-glucosamine 6-phosphate (R01201, EC 2.7.1.59). Catalysed by N-acetylglucosamine kinase: CHH27_04970.
  D-Glucose 1-phosphate <=> D-Glucose 6-phosphate (R08639, EC 5.4.2.2). Catalysed by phosphomannomutase / phosphoglucomutase: CHH27_24175.
  Hexadecanoic acid <=> Palmitoyl-CoA. ATP + Hexadecanoic acid + CoA <=> AMP + Palmitoyl-CoA + Diphosphate (R01280, EC 6.2.1.3). Catalysed by long-chain-fatty-acid---CoA ligase: CHH27_10515, CHH27_16480.
  Ubiquinone + NADH + H+ => Ubiquinol + NAD+. Ubiquinone + NADH + H+ + 4 H+ <=> Ubiquinol + NAD+ + 4 H+ (R11945, EC 7.1.1.2). Catalysed by NADH-quinone oxidoreductase subunit A: CHH27_06950; NADH-quinone oxidoreductase subunit B: CHH27_06945; NADH-quinone oxidoreductase subunit C: CHH27_06940; NADH-quinone oxidoreductase subunit D: CHH27_06930; NADH-quinone oxidoreductase subunit E: CHH27_06925; NADH-quinone oxidoreductase subunit F: CHH27_06920; NADH-quinone oxidoreductase subunit G: CHH27_06915; NADH-quinone oxidoreductase subunit H: CHH27_06910; NADH-quinone oxidoreductase subunit I: CHH27_06900; NADH-quinone oxidoreductase subunit J: CHH27_06895; NADH-quinone oxidoreductase subunit K: CHH27_06890; NADH-quinone oxidoreductase subunit L: CHH27_06885; NADH-quinone oxidoreductase subunit M: CHH27_06880; NADH-quinone oxidoreductase subunit N: CHH27_06875.
  D-Ribose 5-phosphate <=> 5-Phospho-alpha-D-ribose 1-diphosphate. ATP + D-Ribose 5-phosphate <=> AMP + 5-Phospho-alpha-D-ribose 1-diphosphate (R01049, EC 2.7.6.1). Catalysed by ribose-phosphate pyrophosphokinase: CHH27_12775.
  Thiosulfate <=> Sulfate. Thiosulfate + 5 H2O + 8 Ferricytochrome c <=> 2 Sulfate + 8 Ferrocytochrome c + 10 H+ (R10151). Catalysed by L-cysteine S-thiosulfotransferase: soxA (CHH27_14110); L-cysteine S-thiosulfotransferase: soxX (CHH27_14095); S-sulfosulfanyl-L-cysteine sulfohydrolase: soxB (CHH27_14115); sulfane dehydrogenase subunit SoxC: soxC (CHH27_14120); sulfur-oxidizing protein SoxY: soxY (CHH27_14100); sulfur-oxidizing protein SoxZ: soxZ (CHH27_14105); S-disulfanyl-L-cysteine oxidoreductase SoxD: CHH27_14125.
  Salicylate <=> 2,5-Dihydroxybenzoate. Salicylate + NADH + Oxygen + H+ <=> 2,5-Dihydroxybenzoate + NAD+ + H2O (R07709, EC 1.14.13.172). Catalysed by naphthalene 1,2-dioxygenase ferredoxin reductase component: CHH27_20650.
  Salicylate <=> 2,5-Dihydroxybenzoate. Salicylate + NADPH + Oxygen + H+ <=> 2,5-Dihydroxybenzoate + NADP+ + H2O (R07710, EC 1.14.13.172). Catalysed by naphthalene 1,2-dioxygenase ferredoxin reductase component: CHH27_20650.
  Hydrogen sulfide <=> Sulfur. Hydrogen sulfide + 2 Ferricytochrome c <=> Sulfur + 2 Ferrocytochrome c + 2 H+ (R09499, EC 1.8.2.3). Catalysed by sulfide dehydrogenase [flavocytochrome c] flavoprotein chain: CHH27_14140.
  2-Oxoadipate <=> Glutaryl-CoA. 2-Oxoadipate + CoA + NAD+ <=> Glutaryl-CoA + CO2 + NADH + H+ (R01933, EC 1.2.1.-). Catalysed by dihydrolipoyl dehydrogenase: lpdA, CHH27_21955; 2-oxoglutarate dehydrogenase E2 component (dihydrolipoamide succinyltransferase): CHH27_21935.
  6-Deoxy-6-sulfo-D-fructose <=> 6-Deoxy-6-sulfo-D-fructose 1-phosphate. ATP + 6-Deoxy-6-sulfo-D-fructose <=> ADP + 6-Deoxy-6-sulfo-D-fructose 1-phosphate (R10970, EC 2.7.1.184). Catalysed by sulfofructose kinase: CHH27_03380.
  Malonyl-[acyl-carrier protein] + Hexadecanoyl-[acp] <=> 3-Oxostearoyl-[acp]. Hexadecanoyl-[acp] + Malonyl-[acyl-carrier protein] <=> 3-Oxostearoyl-[acp] + Acyl-carrier protein + CO2 (R07762, EC 2.3.1.179, 2.3.1.41). Catalysed by 3-oxoacyl-[acyl-carrier-protein] synthase I: CHH27_19610; 3-oxoacyl-[acyl-carrier-protein] synthase II: fabF.
